bc1015 (lanl/metconsin): Lipopolysaccharide biosynthesis
Organism: an organism or community that the file does not name
16 reactions and 1 gene.
The model file names no subsystems; reactions are grouped by the subsystem or pathway that their identifiers have in BiGG, VMH, KEGG or MetaCyc, so a group may be only a fragment of its pathway.

- UDP-N-acetylglucosamine + H+ + HMA → UDP-3-O-(beta-hydroxymyristoyl)-N-acetylglucosamine + ACP in the cytosol. (R)-3-Hydroxytetradecanoly-[acyl-carrier-protein]:UDP-N-acetyl-glucosamine 3-O-(3-hydroxytetradecanoyl)transferase (EC 2.3.1.129), encoded by POCALOBI_05409.
- UDP-3-O-(beta-hydroxymyristoyl)-N-acetylglucosamine + H2O → Acetate + UDP-3-O-(beta-hydroxymyristoyl)-D-glucosamine in the cytosol. UDP-3-O-[(3R)-3-hydroxymyristoyl]-N-acetylglucosamine amidohydrolase (EC 3.5.1.108), no gene assigned.
- HMA + UDP-3-O-(beta-hydroxymyristoyl)-D-glucosamine → ACP + UDP-2,3-bis(3-hydroxytetradecanoyl)glucosamine in the cytosol. (3R)-3-hydroxymyristoyl-[acyl-carrier protein]:UDP-3-O-[(3R)-3-hydroxymyristoyl]-alpha-D-glucosamine N-acetyltransferase (EC 2.3.1.191), no gene assigned.
- UDP-2,3-bis(3-hydroxytetradecanoyl)glucosamine + Lipid X → UDP + Lipid A disaccharide in the cytosol. UDP-2,3-bis(3-hydroxytetradecanoyl)glucosamine:2,3-bis-(3-hydroxytetradecanoyl)-alpha-D-glucosaminyl-1-phosphate 2,3-bis(3-hydroxytetradecanoyl)-glucosaminyltransferase (EC 2.4.1.182), no gene assigned.
- ATP + Lipid A disaccharide → Lipid IV(A) + ADP + H+ in the cytosol. ATP:2,3,2',3'-tetrakis(3-hydroxytetradecanoyl)-D-glucosaminyl-beta-D-1,6-glucosaminyl-alpha-phosphate 4-O'-phosphotransferase (EC 2.7.1.130), no gene assigned.
- CMP-KDO + Lipid IV(A) → H+ + KDO-lipid IV(A) + CMP in the cytosol. CMP-3-deoxy-D-manno-oct-2-ulosonate:lipid IVA 3-deoxy-D-manno-oct-2-ulosonate transferase (EC 2.4.99.12), no gene assigned.
- CMP-KDO + KDO-lipid IV(A) → H+ + CMP + kdo2-lipid iva in the cytosol. CMP-3-deoxy-D-manno-oct-2-ulosonate:(KDO)-lipid IVA 3-deoxy-D-manno-oct-2-ulosonate transferase (EC 2.4.99.13), no gene assigned.
- kdo2-lipid iva + Dodecanoyl-ACP → ACP + Lauroyl-KDO2-lipid IV(A) in the cytosol. Endotoxin Synthesis (lauroyl transferase) (EC 2.3.1.-, 2.3.1.241), no gene assigned.
- Myristoyl-ACP + Lauroyl-KDO2-lipid IV(A) → ACP + kdo2-lipid a in the cytosol. Endotoxin Synthesis (myristoyl transferase) (EC 2.3.1.-), no gene assigned.
- UDP-2,3-bis(3-hydroxytetradecanoyl)glucosamine + H2O → Lipid X + 2 H+ + UMP in the cytosol. UDP-2,3-bis[(3R)-3-hydroxymyristoyl]-alpha-D-glucosamine 2,3-bis[(3R)-3-hydroxymyristoyl]-beta-D-glucosaminyl 1-phosphate phosphohydrolase (EC 3.6.1.54), no gene assigned.
- CTP + KDO → CMP-KDO + PPi + H+ in the cytosol. CTP:3-deoxy-D-manno-octulosonate cytidylyltransferase (EC 2.7.7.38), no gene assigned.
- Sedoheptulose7-phosphate → D-Glycero-D-manno-heptose7-phosphate in the cytosol. D-glycero-beta-D-manno-heptose-7-phosphate aldose-ketose-isomerase (EC 5.3.1.28), no gene assigned.
- ATP + D-Glycero-D-manno-heptose7-phosphate → D-Glycero-D-manno-heptose1-7-bisphosphate + H+ + ADP in the cytosol. ATP:D-glycero-beta-D-manno-heptose 7-phosphate 1-phosphotransferase (EC 2.7.1.167), no gene assigned.
- H2O + D-Glycero-D-manno-heptose1-7-bisphosphate → D-Glycero-D-manno-heptose1-phosphate + Phosphate in the cytosol. D-glycero-beta-D-manno-heptose 1,7-bisphosphate 7-phosphohydrolase (EC 3.1.3.82), no gene assigned.
- ATP + D-Glycero-D-manno-heptose1-phosphate → PPi + ADP-D-glycero-D-manno-heptose in the cytosol. ATP:D-glycero-beta-D-manno-heptose 1-phosphate adenylyltransferase (EC 2.7.7.70), no gene assigned.
- ADP-D-glycero-D-manno-heptose → ADP-L-glycero-D-manno-heptose in the cytosol. ADP-D-glycero-D-manno-heptose 6-epimerase (EC 5.1.3.20), no gene assigned.